Reactions with no subsystem in an organism or community that the file does not name
Subsystem of SRR9222194.asm1 (Gibbons-Lab/2021_microbiome_course_data), a genome-scale metabolic model of an organism or community that the file does not name. It holds 45 reactions and 32 genes.

1. Aryl alcohol dehydrogenase (AALDH)
   NADH + Phenylacetaldehyde ⇌ NAD+ + Phenylethyl alcohol  (cytosol)
   Genes: k141_795_352

2. Phosphoadenylyl selenate reductase  thioredoxin (ADSELR)
   3'-Phosphoadenylylselenate + Reduced thioredoxin → 2 H+ + Adenosine 3',5'-bisphosphate + Selenite + Oxidized thioredoxin  (cytosol)
   Genes: k141_810_37

3. Phosphomethylpyrimidine synthase (AHMMPS2)
   5-amino-1-(5-phospho-D-ribosyl)imidazole + S-Adenosyl-L-methionine → 4-Amino-2-methyl-5-phosphomethylpyrimidine + Carbon monoxide + 5'-Deoxyadenosine + Formate + H+ + L-Methionine  (cytosol)
   Genes: k141_403_182

4. 4-amino-5-hydroxymethyl-2-methylpyrimidine 5-phosphotransferase (ATP) (AHMMPDPT)
   4-Amino-2-methyl-5-phosphomethylpyrimidine + ATP → 2-Methyl-4-amino-5-hydroxymethylpyrimidine diphosphate + ADP + H+  (cytosol)

5. Biomass reaction (Growth)
   0.000223 10-Formyltetrahydrofolate + 0.513689 L-Alanine + 0.000223 S-Adenosyl-L-methionine + 0.295792 L-Arginine + 0.241055 L-Asparagine + 0.241055 L-Aspartate + 54.1248 ATP + 0.005205 Calcium + 0.005205 Chloride + 0.000576 CoA + 0.0001 Co2+ + 0.133508 CTP + 0.000709 Copper + 0.09158 L-Cysteine + 0.026166 DATP + 0.027017 DCTP + 0.027017 DGTP + 0.026166 DTTP + 0.000223 FAD + 0.006715 Fe2+ + 0.007808 Iron (Fe3+) + 0.26316 L-Glutamine + 0.26316 L-Glutamate + 0.612638 Glycine + 0.215096 GTP + 48.6015 H2O + 0.094738 L-Histidine + 0.290529 L-Isoleucine + 0.195193 Potassium + 0.450531 L-Leucine + 0.343161 L-Lysine + 0.153686 L-Methionine + 0.008675 Magnesium + 0.000223 5,10-Methylenetetrahydrofolate + 0.000691 Manganese + 0.0001 Menaquinol 8 + 0.001831 NAD+ + 0.000447 NADP+ + 0.185265 L-Phenylalanine + 0.221055 L-Proline + 0.000223 Pyridoxal 5'-phosphate + 0.000223 Riboflavin C17H20N4O6 + 0.215792 L-Serine + 0.004338 Sulfate + 0.000223 5,6,7,8-Tetrahydrofolate + 0.000223 Thiamine diphosphate + 0.253687 L-Threonine + 0.056843 L-Tryptophan + 0.137896 L-Tyrosine + 0.1 Undecaprenyl-diphospho-N-acetylmuramoyl-(N-acetylglucosamine)-L-ala-D-glu-meso-2,6-diaminopimeloyl-D-ala-D-ala + 0.144104 UTP + 0.423162 L-Valine + 0.000341 Zinc → 53.95 ADP + 53.95 H+ + 53.9457 Phosphate + 0.773903 Diphosphate  (cytosol)

6. Anthranilate synthase (NH3) (ANSN)
   Chorismate + Ammonia → Anthranilate + H2O + Pyruvate  (cytosol)
   Genes: k141_212_28 and k141_212_29

7. Pyruvate acetaldehydetransferase (decarboxylating) (ACLSa_1)
   2 H+ + Pyruvate + Thiamine diphosphate → 2-(alpha-Hydroxyethyl)thiamine diphosphate + CO2  (cytosol)
   Genes: k141_552_87

8. 2-aceto-2-hydroxybutanoate synthase (ACHBS2)
   2-(alpha-Hydroxyethyl)thiamine diphosphate + 2-Oxobutanoate → (S)-2-Aceto-2-hydroxybutanoate + H+ + Thiamine diphosphate  (cytosol)
   Genes: k141_552_87

9. PDC
   2-(alpha-Hydroxyethyl)thiamine diphosphate ⇌ Acetaldehyde + Thiamine diphosphate  (cytosol)

10. Acetolactate synthase (ACLSb_1)
   2-(alpha-Hydroxyethyl)thiamine diphosphate + Pyruvate → (S)-2-Acetolactate + H+ + Thiamine diphosphate  (cytosol)
   Genes: k141_552_87

11. L-alanine dehydrogenase (ALAD_L2)
   2 H+ + NADH + Ammonia + Pyruvate → L-Alanine + H2O + NAD+  (cytosol)
   Genes: k141_747_120

12. L-aspartate oxidase (deaminating; oxaloacetate) (ASPO5_2)
   L-Aspartate + H2O + O2 → Hydrogen peroxide + H+ + Ammonia + Oxaloacetate  (cytosol)
   Genes: k141_462_154

13. Catalase  periplasm (CATpp)
   2 Hydrogen peroxide → 2 H2O + O2  (periplasm)
   Genes: k141_422_38

14. CTP synthase (NH3) (CTPS1_2)
   ATP + Ammonia + UTP → ADP + CTP + H+ + Phosphate  (cytosol)
   Genes: k141_747_154

15. FGFT
   N2-Formyl-N1-(5-phospho-D-ribosyl)glycinamide + 2 H+ + 5,6,7,8-Tetrahydrofolate → N1-(5-Phospho-D-ribosyl)glycinamide + H2O + 5,10-Methenyltetrahydrofolate  (cytosol)
   Genes: k141_258_17 or k141_403_445

16. Flavodoxin reductase (NADPH) (FLDR), EC 1.19.1.1
   Flavodoxin (oxidized) - obsolete + H+ + NADPH → Flavodoxin (reduced) - obsolete + NADP+  (cytosol)
   Genes: k141_650_110 or k141_763_1

17. Fumarate reductase NADH (FRDx)
   Fumarate + H+ + NADH → NAD+ + Succinate  (cytosol)
   Genes: k141_822_57

18. Aldose 1 epimerase (GALM)
   D-Galactose ⇌ Alpha D galactose  (cytosol)

19. Galactokinase (GALK2)
   Alpha D galactose + ATP → ADP + Alpha-D-Galactose 1-phosphate + H+  (cytosol)
   Genes: k141_434_47

20. Glutamine synthetase (GLNS_1)
   ATP + L-Glutamate + Ammonia → ADP + L-Glutamine + Phosphate  (cytosol)
   Genes: k141_375_124 or k141_375_231

21. Glutamyl tRNA synthetase (GLUTRS_2)
   ATP + L-Glutamate + TRNA (Glu) → AMP + L-Glutamyl-tRNA(Glu) + Diphosphate  (cytosol)
   Genes: k141_681_223

22. Glycine oxidoreductase (NADH) (GOR1)
   Glyoxylate + 2 H+ + NADH + Ammonia → Glycine + H2O + NAD+  (cytosol)
   Genes: k141_747_120

23. Histidinol dehydrogenase (HISTDa_1)
   L-Histidinol + NAD+ → 2 H+ + L-Histidinal + NADH  (cytosol)
   Genes: k141_403_90

24. Histidinal dehydrogenase (HISTDb_1)
   H2O + L-Histidinal + NAD+ → H+ + L-Histidine + NADH  (cytosol)
   Genes: k141_403_90

25. 2C-methyl-D-erythritol 2,4 cyclodiphosphate dehydratase (FRDX) (MECDPDH3_syn)
   2-C-methyl-D-erythritol 2,4-cyclodiphosphate + 2 Reduced ferredoxin + H+ → 2 Oxidized ferredoxin + 1-hydroxy-2-methyl-2-(E)-butenyl 4-diphosphate + H2O  (cytosol)
   Genes: k141_822_92

26. NADH peroxidase (NADHPO), EC 1.11.1.1
   Hydrogen peroxide + H+ + NADH → 2 H2O + NAD+  (cytosol)
   Genes: k141_467_42 or (k141_763_10 and k141_763_9)

27. NADH oxidase (NOX), EC 1.6.3.1, 1.6.3.3
   H+ + NADH + O2 → Hydrogen peroxide + NAD+  (cytosol)
   Genes: k141_467_42

28. Naphthoate synthase a (NPHSa)
   H+ + O-Succinylbenzoyl-CoA → 1,4-Dihydroxy-2-naphthoyl-CoA + H2O  (cytosol)
   Genes: k141_403_258

29. Naphthoate synthase b (NPHSb)
   1,4-Dihydroxy-2-naphthoyl-CoA + H2O → CoA + 1,4-Dihydroxy-2-naphthoate + H+  (cytosol)

30. Pyrodoxine-5-phosphate synthase a (PDX5PSa)
   NAD+ + O-Phospho-4-hydroxy-L-threonine → 2-Amino-3-oxo-4-phosphonooxybutyrate + H+ + NADH  (cytosol)
   Genes: k141_392_57

31. Pyrodoxine-5-phosphate synthase b (PDX5PSb)
   2-Amino-3-oxo-4-phosphonooxybutyrate + H+ → 3-Amino-2-oxopropyl phosphate + CO2  (cytosol)

32. Pyrodoxine-5-phosphate synthase c (PDX5PSc)
   3-Amino-2-oxopropyl phosphate + 1-deoxy-D-xylulose 5-phosphate ⇌ 2 H2O + H+ + Pyridoxine 5'-phosphate + Phosphate  (cytosol)
   Genes: k141_795_315

33. Prenyl transferase (PREN)
   Farnesyl diphosphate + 4 Isopentenyl diphosphate → All-trans-Heptaprenyl diphosphate + 4 Diphosphate  (cytosol)
   Genes: k141_462_102

34. L-threonine deaminase (THRD_L_1)
   L-Threonine → 2-Oxobutanoate + H+ + Ammonia  (cytosol)
   Genes: k141_456_25

35. Tryptophan synthase (TRPS3_1)
   C'-(3-Indolyl)-glycerol 3-phosphate → Glyceraldehyde 3-phosphate + Indole  (cytosol)
   Genes: k141_212_25 and k141_212_30

36. Tryptophan synthase (TRPS2_1)
   Indole + L-Serine ⇌ H2O + L-Tryptophan  (cytosol)
   Genes: k141_212_25 and k141_212_30

37. Aromatic amino acid aminotransferase phenylalanine (araphe3)
   Indolepyruvate + L-Phenylalanine ⇌ Phenylpyruvate + L-Tryptophan  (cytosol)
   Genes: k141_810_45

38. Aromatic amino acid aminotransferase phenylalanine (araphe1)
   4-Methyl-2-oxopentanoate + L-Phenylalanine ⇌ L-Leucine + Phenylpyruvate  (cytosol)
   Genes: k141_810_45

39. Aromatic amino acid aminotransferase tryptophan (aratry1)
   4-Methyl-2-oxopentanoate + L-Tryptophan ⇌ Indolepyruvate + L-Leucine  (cytosol)
   Genes: k141_810_45

40. Aromatic amino acid aminotransferase tryptophan (aratry2)
   (S)-3-Methyl-2-oxopentanoate + L-Tryptophan ⇌ L-Isoleucine + Indolepyruvate  (cytosol)
   Genes: k141_810_45

41. Aromatic amino acid aminotransferase phenylalanine (araphe2)
   (S)-3-Methyl-2-oxopentanoate + L-Phenylalanine ⇌ L-Isoleucine + Phenylpyruvate  (cytosol)
   Genes: k141_810_45

42. Aromatic amino acid aminotransferase tyrosine (aratyr2)
   (S)-3-Methyl-2-oxopentanoate + L-Tyrosine ⇌ 3-(4-Hydroxyphenyl)pyruvate + L-Isoleucine  (cytosol)
   Genes: k141_810_45

43. Aromatic amino acid aminotransferase tyrosine (aratyr1)
   4-Methyl-2-oxopentanoate + L-Tyrosine ⇌ 3-(4-Hydroxyphenyl)pyruvate + L-Leucine  (cytosol)
   Genes: k141_810_45

44. Aromatic amino acid aminotransferase tyrosine (aratyr3)
   Phenylpyruvate + L-Tyrosine ⇌ 3-(4-Hydroxyphenyl)pyruvate + L-Phenylalanine  (cytosol)
   Genes: k141_810_45

45. Aromatic amino acid aminotransferase tyrosine (aratyr4)
   Indolepyruvate + L-Tyrosine ⇌ 3-(4-Hydroxyphenyl)pyruvate + L-Tryptophan  (cytosol)
   Genes: k141_810_45